One subsystem of Automatically generated from KEGG database (sysbiomics/Limosilactobacillus_reuteri_KUB_AC5-GSMM), a genome-scale metabolic model of an organism or community that the file does not name: 7 reactions.

reaction | equation | compartment | EC | gene rule | PMID
rxn04059 | 16-Epivellosimine <-> Vellosimine | system | - | - | -
rxn04076 | Strictosidine aglycone <-> Dialdehyde | system | - | - | -
rxn04077 | H+ + Dialdehyde <-> H2O + 4,21-Dehydrocorynantheine aldehyde | system | - | - | -
rxn04057 | 4,21-Dehydrocorynantheine aldehyde <-> 4,21-Dehydrogeissoschizine | system | - | - | -
rxn04078 | 4,21-Dehydrogeissoschizine <-> Cathenamine | system | - | - | -
R12091 | H+ + Dihydrochanoclavine-I aldehyde <-> H2O + 6,8-Dimethyl-6,7-didehydroergoline | system | - | - | -
R12094 | H+ + Chanoclavine-I aldehyde <-> H2O + 6,8-Dimethyl-6,7,8,9-tetradehydroergoline | system | - | - | -

Subsystem: Indole alkaloid biosynthesis